Pyrimidine catabolism in Enterococcus faecalis B2211
Subsystem of AGORA2 Enterococcus faecalis B2211, a genome-scale metabolic model of Enterococcus faecalis B2211, version 2.01. It holds 16 reactions and 12 genes.

1. Cytosine Deaminase (CSND), EC 3.5.4.1
   cytosine + H2O + H+ → Ammonium + uracil  (cytosol)
   Genes: SOC_RS20045 or SOC_RS19990 or SOC_RS08460 or SOC_RS08465
   Rhea 20608; KEGG R00974; MetaNetX MNXR96927

2. Pyrimidine-Nucleoside Phosphorylase (Uracil) (PYNP2r), EC 2.4.2.2, 2.4.2.3
   phosphate + Uridine ⇌ alpha-D-Ribose 1-phosphate + uracil  (cytosol)
   Genes: SOC_RS04815
   Rhea 24391; KEGG R01876; MetaNetX MNXR103377

3. pyrimidine nucleoside phosphorylase cytosine (PYNP1r), EC 2.4.2.2
   cytosine + alpha-D-Ribose 1-phosphate ⇌ Cytidine + phosphate  (cytosol)
   Genes: SOC_RS04815
   MetaNetX MNXR4547

4. Cytidine Deaminase (CYTD), EC 3.5.4.5
   Cytidine + H2O + H+ → Ammonium + Uridine  (cytosol)
   Genes: SOC_RS04825
   Rhea 16072; KEGG R01878; MetaNetX MNXR97039

5. DCMP Deaminase (DCMPDA), EC 3.5.4.12
   dCMP + H2O + H+ ⇌ dUMP + Ammonium  (cytosol)
   Genes: SOC_RS14860
   Rhea 22927; KEGG R01663; MetaNetX MNXR97185

6. 5-Nucleotidase (dUMP) (NTD1), EC 3.1.3.5, 3.1.3.89
   dUMP + H2O → Deoxyuridine + phosphate  (cytosol)
   Genes: SOC_RS04485
   Rhea 29358; KEGG R02102; MetaNetX MNXR102028

7. NAD dependent dihydoorotic acid dehydrogenase (DHORDnad)
   (S)-dihydroorotate + NAD+ → H+ + NADH + Orotate  (cytosol)
   Genes: 1157385.3.1728_11.peg or 1157385.3.1729_10.peg

8. Dihydropyrimidinase (5, 6-Dihydrouracil) (DHPM1), EC 3.5.2.2
   5,6-dihydrouracil + H2O → N-carbamoyl-beta-alaninate + H+  (cytosol)
   Genes: SOC_RS15315
   Rhea 16124; KEGG R02269; MetaNetX MNXR97432

9. Dihydropyrimidinase (Dihydrothymine) (DHPM2), EC 3.5.2.2
   5,6-dihydrothymine + H2O → 3-Ureidoisobutyrate + H+  (cytosol)
   Genes: SOC_RS15315
   MetaNetX MNXR97433

10. DUTP Diphosphatase (DUTPDP), EC 3.6.1.-, 3.6.1.23, 3.6.1.9
   dUTP + H2O → dUMP + H+ + Diphosphate  (cytosol)
   Genes: SOC_RS04380
   Rhea 10251; KEGG R02100; MetaNetX MNXR97822

11. 5-Methylcytosine aminohydrolase (MCSNAH1r), EC 3.5.4.1
   5-Methylcytosine + H2O + H+ → Ammonium + Thymine  (cytosol)
   Genes: SOC_RS19990 or SOC_RS20045 or SOC_RS08465 or SOC_RS08460
   MetaNetX MNXR83288

12. 5-Nucleotidase (UMP) (NTD2), EC 3.1.3.5
   H2O + UMP → phosphate + Uridine  (cytosol)
   Genes: SOC_RS04485
   Rhea 29362; KEGG R00963; MetaNetX MNXR102032

13. 5-Nucleotidase (dCMP) (NTD3), EC 3.1.3.5, 3.1.3.89
   dCMP + H2O → Deoxycytidine + phosphate  (cytosol)
   Genes: SOC_RS04485
   Rhea 29366; KEGG R01664; MetaNetX MNXR102033

14. Deoxycytidine Deaminase (DCYTD), EC 3.5.4.5
   Deoxycytidine + H2O + H+ → Deoxyuridine + Ammonium  (cytosol)
   Genes: SOC_RS04825
   Rhea 13436; KEGG R02485; MetaNetX MNXR97207

15. 5-Nucleotidase (CMP) (NTD4), EC 3.1.3.5, 3.1.3.91
   CMP + H2O → Cytidine + phosphate  (cytosol)
   Genes: SOC_RS04485
   Rhea 29370; KEGG R00511; MetaNetX MNXR102034

16. 5-Nucleotidase (dTMP) (NTD5), EC 3.1.3.35, 3.1.3.5, 3.1.3.89
   dTMP + H2O → phosphate + Thymidine  (cytosol)
   Genes: SOC_RS04485
   Rhea 11083; KEGG R01569; MetaNetX MNXR102035

Genes: SOC_RS20045, SOC_RS19990, SOC_RS08460, SOC_RS08465, SOC_RS04825, SOC_RS14860, 1157385.3.1728_11.peg, 1157385.3.1729_10.peg, SOC_RS15315, SOC_RS04380, SOC_RS04485, SOC_RS04815